Sulfur cycle - Gloeomargarita lithophora
KEGG pathway glt01320
Organism: Gloeomargarita lithophora (Prokaryotes > Bacteria > Cyanobacteriota > Gloeomargarita)
Projected from a reference pathway through KEGG orthologs, so not all of it need apply to this organism.
Class: Pathway map

Sulfur is one of the six most common chemical elements CHNOPS that constitute living organisms. This map shows a biogeochemical cycle of sulfur compounds and how different microorganisms are responsible for chemical transformations under different environments including atmospheric, hydrospheric and lithospheric environments. Details of chemical reactions and responsible enzymes are shown in map00920 for Sulfur metabolism. Here chemical transformations are represented by KEGG modules, including sulfur reduction from elemental sulfur to hydrogen sulfide by sulfur-reducing bacteria and archaea, sulfide oxidation from hydrogen sulfide to elemental sulfur by sulfur-oxidizing phototrophs, sulfur oxidataion from thiosulfate to sulfate by sulfur-oxidizing chemotrophs, dissimilatory sulfate reduction by sulfate-reducing bacteria and archaea, and assimilatory sulfate reduction by both prokaryotes and eukaryotes excluding animals.

## Assimilatory sulfate reduction, sulfate => H2S (module M00176, partly present)
(1) Sulfate => Adenylyl sulfate. ATP + Sulfate <=> Diphosphate + Adenylyl sulfate (R00529, EC 2.7.7.4). Catalysed by sulfate adenylyltransferase: met3 (GlitD10_1945).
(2) Adenylyl sulfate => 3'-Phosphoadenylyl sulfate. Reaction R00509. No gene is listed for this step.
(3) 3'-Phosphoadenylyl sulfate => Sulfite. Thioredoxin + 3'-Phosphoadenylyl sulfate <=> Thioredoxin disulfide + Sulfite + Adenosine 3',5'-bisphosphate (R02021, EC 1.8.4.8). Catalysed by phosphoadenosine phosphosulfate reductase: cysH (GlitD10_0584).
(4) Sulfite => Hydrogen sulfide. Hydrogen sulfide + 6 Oxidized ferredoxin + 3 H2O <=> Sulfite + 6 Reduced ferredoxin + 6 H+ (R00859, EC 1.8.7.1). Catalysed by sulfite reductase (ferredoxin): sir (GlitD10_0583).

## Further reactions
* Hydrogen sulfide => L-Cysteine. O-Acetyl-L-serine + Hydrogen sulfide <=> L-Cysteine + Acetate (R00897, EC 2.5.1.47). Catalysed by cysteine synthase: cysK-1 (GlitD10_1860), cysK-2 (GlitD10_2911).

## Modules complete in this genome
* Cysteine biosynthesis, serine => cysteine (M00021)
